Coproplasma_avistercoris_corn_gapFilled_adapted (ParkinsonLab/Chicken_microbiome): glycogen degradation II
Organism: an organism or community that the file does not name
12 reactions and 3 genes.

1. D-Ribose 1,5-phosphomutase (rxn00778_c0), EC 5.4.2.2, 2.7.5.1
   Ribose 1-phosphate <-> ribose-5-phosphate  (cytosol)
   Genes: k141_209_825_2357

2. alpha-D-Hexose 1-phosphate 1,6-phosphomutase (rxn02379_c0), EC 5.4.2.2, 2.7.5.1
   alpha-D-Hexose 1-phosphate <-> alpha-D-Hexose 6-phosphate  (cytosol)
   Genes: k141_209_825_2357

3. 1,4-alpha-D-Glucan:orthophosphate alpha-D-glucosyltransferase (rxn06096_c0), EC 2.4.1.1
   Phosphate + Starch -> Glucose-1-phosphate + Amylose  (cytosol)
   Genes: k141_249_2657_243

4. alpha-D-Glucose 1-phosphate 1,6-phosphomutase (rxn00704_c0), EC 5.4.2.2, 2.7.5.1
   Glucose-1-phosphate <-> D-glucose-6-phosphate  (cytosol)
   Genes: k141_209_825_2357

5. glycogen phosphorylase (rxn10363_c0), EC 2.4.1.1
   Phosphate + branching glycogen <-> Glucose-1-phosphate + glycogen(n-1)branch  (cytosol)
   Genes: k141_249_2657_243

6. alpha-D-glucose 1,6-phosphomutase (rxn12204_c0), EC 5.4.2.2, 2.7.5.1
   Glucose-1-phosphate <-> beta-D-Glucose 6-phosphate  (cytosol)
   Genes: k141_209_825_2357

7. Amylomaltase (maltotriose) (rxn08126_c0), EC 2.4.1.25, 2.4.1.3
   Maltose + Amylotriose <-> D-Glucose + Maltotetraose  (cytosol)
   Genes: k141_234_2637_4121

8. Amylomaltase (maltotetraose) (rxn08127_c0), EC 2.4.1.25, 2.4.1.3
   Maltose + Maltotetraose <-> D-Glucose + Maltopentaose  (cytosol)
   Genes: k141_234_2637_4121

9. Amylomaltase (maltopentaose) (rxn08128_c0), EC 2.4.1.25, 2.4.1.3
   Maltose + Maltopentaose <-> D-Glucose + Maltohexaose  (cytosol)
   Genes: k141_234_2637_4121

10. Amylomaltase (maltohexaose) (rxn08129_c0), EC 2.4.1.25, 2.4.1.3
   Maltose + Maltohexaose <-> D-Glucose + Maltoheptaose  (cytosol)
   Genes: k141_234_2637_4121

11. D-Ribose 1,5-phosphomutase (rxn15115_c0), EC 5.4.2.2, 2.7.5.1
   Ribose 1-phosphate <-> alpha-D-Ribose 5-phosphate  (cytosol)
   Genes: k141_209_825_2357

12. R06185 (rxn15594_c0), EC 2.4.1.1
   Phosphate + Dextrin -> Glucose-1-phosphate + Amylose  (cytosol)
   Genes: k141_249_2657_243

Genes: k141_209_825_2357, k141_249_2657_243, k141_234_2637_4121